PWY-8184 in an organism or community that the file does not name
Subsystem of MAGs_co_8030 (ParkinsonLab/ChickenGIT_modeling), a genome-scale metabolic model of an organism or community that the file does not name. It holds 4 reactions and 3 genes.

1. L-Leucine:2-oxoglutarate aminotransferase, EC 2.6.1.42
   2-Oxoglutarate + L-Leucine <-> L-Glutamate + 4MOP  (cytosol)
   Genes: MAGs_co_8030_fna9_3341_4225

2. L-Valine:2-oxoglutarate aminotransferase, EC 2.6.1.42
   2-Oxoglutarate + L-Valine <-> L-Glutamate + 3-Methyl-2-oxobutanoate  (cytosol)
   Genes: MAGs_co_8030_fna9_3341_4225

3. L-Isoleucine:2-oxoglutarate aminotransferase, EC 2.6.1.42
   2-Oxoglutarate + L-Isoleucine <-> L-Glutamate + 3MOP  (cytosol)
   Genes: MAGs_co_8030_fna9_3341_4225

4. 2-oxobutanoate:ferredoxin 2-oxidoreductase (CoA-propionylating), EC 1.2.7.7
   CoA + 2-Oxobutyrate + 2 Oxidizedferredoxin -> CO2 + H+ + Propionyl-CoA + 2 Reducedferredoxin  (cytosol)
   Genes: MAGs_co_8030_fna26_10017_11063 or MAGs_co_8030_fna29_12301_11186

Genes: MAGs_co_8030_fna9_3341_4225, MAGs_co_8030_fna26_10017_11063, MAGs_co_8030_fna29_12301_11186